sbicolor_plastidial_model_duplicated (samseaver/omic_amn_mm): Riboflavin metabolism
Organism: an organism or community that the file does not name
16 reactions and 11 genes.
The model file names no subsystems; reactions are grouped by the subsystem or pathway that their identifiers have in BiGG, VMH, KEGG or MetaCyc, so a group may be only a fragment of its pathway.

- FAD + H2O => FMN + AMP + 2 H+ in the d0. FAD nucleotidohydrolase (EC 3.6.1.18, 3.6.1.9), encoded by Sobic.002G291300.
- ATP + FMN => PPi + FAD in the d0. ATP:FMN adenylyltransferase (EC 2.7.7.2), encoded by Sobic.001G052600.
- H2O + FMN => Phosphate + Riboflavin in the d0. Riboflavin-5-phosphate phosphohydrolase (acid optimum) (EC 3.1.3.-, 3.1.3.102, 3.1.3.2), encoded by Sobic.009G094700.
- ATP + Riboflavin => ADP + FMN + H+ in the d0. ATP:riboflavin 5'-phosphotransferase (EC 2.7.1.26), no gene assigned.
- Phosphate + Riboflavin => H2O + FMN in the d0. Riboflavin-5-phosphate phosphohydrolase (acid optimum) (EC 3.1.3.-, 3.1.3.102, 3.1.3.2), no gene assigned.
- 3 H2O + GTP => Formate + 2,5-Diamino-6-(5'-phosphoribosylamino)-4-pyrimidineone + PPi + 3 H+ in the d0. GTP 7,8-8,9-dihydrolase (pyrophosphate-forming) (EC 3.5.4.25), encoded by Sobic.009G164300 or Sobic.004G187900 or Sobic.007G227000.
- H2O + H+ + 2,5-Diamino-6-(5'-phosphoribosylamino)-4-pyrimidineone => NH3 + 5-Amino-6--5-phosphoribosylaminouracil in the d0. 2,5-Diamino-6-hydroxy-4-(5-phosphoribosylamino)-pyrimidine (EC 3.5.4.26), encoded by Sobic.001G531400 or Sobic.004G144400.
- 5-Amino-6--5-phosphoribosylaminouracil + NADPH + H+ => 5-Amino-6--5-phosphoribitylaminouracil + NADP in the d0. 5-amino-6-(5-phosphoribitylamino)uracil:NADP+ 1'-oxidoreductase (EC 1.1.1.193), no gene assigned.
- 5-Amino-6--5-phosphoribitylaminouracil + NADP => 5-Amino-6--5-phosphoribosylaminouracil + NADPH + H+ in the d0. 5-amino-6-(5-phosphoribitylamino)uracil:NADP+ 1'-oxidoreductase (EC 1.1.1.193), encoded by Sobic.001G531400 or Sobic.004G144400.
- H2O + 5-Amino-6--5-phosphoribitylaminouracil => Phosphate + 4--1-D-Ribitylamino-5-aminouracil in the d0. pyrimidine phosphatase (EC 3.1.3.-, 3.1.3.104), no gene assigned.
- 3-4-dihydroxy-2-butanone4-phosphate + 4--1-D-Ribitylamino-5-aminouracil => 2 H2O + Phosphate + H+ + 6-7-Dimethyl-8--1-D-ribityllumazine in the d0. 6,7-Dimethyl-8-(1-D-ribityl)lumazine:6,7-dimethyl-8-(1-D-ribityl) (EC 2.5.1.78), encoded by Sobic.001G118700 or Sobic.006G244700.
- 2 6-7-Dimethyl-8--1-D-ribityllumazine + H+ => Riboflavin + 4--1-D-Ribitylamino-5-aminouracil in the d0. 6,7-Dimethyl-8-(1-D-ribityl)lumazine:6,7-dimethyl-8-(1-D-ribityl) (EC 2.5.1.9), encoded by Sobic.008G118600.
- Phosphate + 4--1-D-Ribitylamino-5-aminouracil => H2O + 5-Amino-6--5-phosphoribitylaminouracil in the d0. pyrimidine phosphatase (EC 3.1.3.-, 3.1.3.104), no gene assigned.
- 2 H2O + Phosphate + H+ + 6-7-Dimethyl-8--1-D-ribityllumazine => 3-4-dihydroxy-2-butanone4-phosphate + 4--1-D-Ribitylamino-5-aminouracil in the d0. 6,7-Dimethyl-8-(1-D-ribityl)lumazine:6,7-dimethyl-8-(1-D-ribityl) (EC 2.5.1.78), no gene assigned.
- D-Ribulose5-phosphate => Formate + H+ + 3-4-dihydroxy-2-butanone4-phosphate in the d0. 3,4-Dihydroxy-2-butanone 4-phosphate synthase (EC 4.1.99.12), encoded by Sobic.009G164300 or Sobic.004G187900 or Sobic.007G227000.
- PPi + FAD => ATP + FMN in the d0. ATP:FMN adenylyltransferase (EC 2.7.7.2), no gene assigned.